One subsystem of ModelinRefCondition_suc6p (SystemsBioinformatics/cbmpy), a genome-scale metabolic model of an organism or community that the file does not name: 10 reactions.
The model file names no subsystems; reactions are grouped by the subsystem or pathway that their identifiers have in BiGG, VMH, KEGG or MetaCyc, so a group may be only a fragment of its pathway.

- NAD+ + H2O + Imidazole-4-acetaldehyde → 2 H+ + NADH + Imidazole-4-acetate in the cytosol. Imidazole acetaldeyde dehydrogenase (EC 1.2.1.3), no gene assigned.
- ATP + alpha-D-Ribose 5-phosphate ⇌ H+ + AMP + 5-Phospho-alpha-D-ribose 1-diphosphate in the cytosol. phosphoribosylpyrophosphate synthetase (EC 2.7.6.1), no gene assigned.
- ATP + 5-Phospho-alpha-D-ribose 1-diphosphate → Diphosphate + 1-(5-Phosphoribosyl)-ATP in the cytosol. ATP phosphoribosyltransferase (EC 2.4.2.17), no gene assigned.
- H2O + 1-(5-Phosphoribosyl)-ATP → H+ + Diphosphate + 1-(5-Phosphoribosyl)-AMP in the cytosol. phosphoribosyl-ATP pyrophosphatase (EC 3.6.1.31), no gene assigned.
- H2O + 1-(5-Phosphoribosyl)-AMP → 1-(5-Phosphoribosyl)-5-[(5-phosphoribosylamino)methylideneamino]imidazole-4-carboxamide in the cytosol. phosphoribosyl-AMP cyclohydrolase (EC 3.5.4.19), no gene assigned.
- L-Glutamine + 5-[(5-phospho-1-deoxyribulos-1-ylamino)methylideneamino]-1-(5-phosphoribosyl)imidazole-4-carboxamide → H+ + L-Glutamate + 5-Amino-1-(5-Phospho-D-ribosyl)imidazole-4-carboxamide + D-erythro-1-(Imidazol-4-yl)glycerol 3-phosphate in the cytosol. Imidazole-glycerol-3-phosphate synthase (EC 2.4.2.-, 4.1.3.-, 4.3.2.), no gene assigned.
- D-erythro-1-(Imidazol-4-yl)glycerol 3-phosphate → H2O + 3-(Imidazol-4-yl)-2-oxopropyl phosphate in the cytosol. imidazoleglycerol-phosphate dehydratase (EC 4.2.1.19), no gene assigned.
- L-Glutamate + 3-(Imidazol-4-yl)-2-oxopropyl phosphate → 2-Oxoglutarate + L-Histidinol phosphate in the cytosol. histidinol-phosphate transaminase (EC 2.6.1.9), no gene assigned.
- H2O + L-Histidinol phosphate → Phosphate + L-Histidinol in the cytosol. histidinol-phosphatase (EC 3.1.3.15), no gene assigned.
- 2 NAD+ + H2O + L-Histidinol → 3 H+ + 2 NADH + L-Histidine in the cytosol. histidinol dehydrogenase (EC 1.1.1.23), no gene assigned.

Subsystem: Histidine metabolism